# Nucleotide excision repair - Pseudomonas sp. Stari2
KEGG pathway psdt03420
Organism: Pseudomonas sp. Stari2 (Prokaryotes > Bacteria > other Gammaproteobacteria > Pseudomonas)
Genes are placed on KEGG's reference pathway by orthology. The organism may not use every step.
Only part of this genome's gene assignments is listed here.
Class: Genetic Information Processing > Replication and repair

Nucleotide excision repair (NER) is a mechanism to recognize and repair bulky DNA damage caused by compounds, environmental carcinogens, and exposure to UV-light. In humans hereditary defects in the NER pathway are linked to at least three diseases: xeroderma pigmentosum (XP), Cockayne syndrome (CS), and trichothiodystrophy (TTD). The repair of damaged DNA involves at least 30 polypeptides within two different sub-pathways of NER known as transcription-coupled repair (TCR-NER) and global genome repair (GGR-NER). TCR refers to the expedited repair of lesions located in the actively transcribed strand of genes by RNA polymerase II (RNAP II). In GGR-NER the first step of damage recognition involves XPC-hHR23B complex together with XPE complex (in prokaryotes, uvrAB complex). The following steps of GGR-NER and TCR-NER are similar.

Genes:
- ligA (NH234_10360): DNA ligase (NAD+) [K01972; EC 6.5.1.2]
- ligB (NH234_27760): DNA ligase (NAD+) [K01972; EC 6.5.1.2]
- polA (NH234_01240): DNA polymerase I [K02335; EC 2.7.7.7]
- uvrD (NH234_00645): ATP-dependent DNA helicase UvrD/PcrA/SRS2 [K03657; EC 5.6.2.4]
- uvrB (NH234_10720): excinuclease ABC subunit B [K03702]
- uvrC (NH234_14260): excinuclease ABC subunit C [K03703]
- mfd (NH234_20450): transcription-repair coupling factor (superfamily II helicase) [K03723; EC 5.6.2.4]
